SRR9205920.asm1 (Gibbons-Lab/2021_microbiome_course_data): Central Metabolism
Organism: an organism or community that the file does not name
6 reactions and 11 genes.
The model file names no subsystems; reactions are grouped by the subsystem or pathway that their identifiers have in BiGG, VMH, KEGG or MetaCyc, so a group may be only a fragment of its pathway.

1. 1,3-propanediol dehydrogenase, EC 1.1.1.202
   3-Hydroxypropanal + H+ + NADH <-> 1,3-Propanediol + NAD+  (cytosol)
   Genes: k141_21_19 or k141_70_31

2. Isobutyryl-CoA mutase, EC 5.4.99.13
   Butanoyl-CoA <-> Isobutyryl-CoA  (cytosol)
   Genes: k141_188_2

3. Inositol 2-dehydrogenase, EC 1.1.1.18
   Myo-Inositol + NAD+ -> 2-Inosose + H+ + NADH  (cytosol)
   Genes: k141_172_137 or k141_95_52

4. 3-oxoacid CoA-transferase (Succinyl-CoA: acetoacetate), EC 2.8.3.5
   Acetoacetate + Succinyl-CoA <-> Acetoacetyl-CoA + Succinate  (cytosol)
   Genes: k141_9_17

5. Fumarate reductase / succinate dehydrogenase (irreversible) (periplasmic, membrane potential dissipating)
   2 H+ [periplasm] + Menaquinone 8 [cytosol] + Succinate [cytosol] -> Fumarate [cytosol] + 2 H+ [cytosol] + Menaquinol 8 [cytosol]
   Genes: k141_257_99 or (k141_145_97 and k141_145_98 and k141_145_99)

6. Pyruvate,phosphate dikinase., EC 2.7.9.1
   ATP + Phosphate + Pyruvate -> AMP + H+ + Phosphoenolpyruvate + Diphosphate  (cytosol)
   Genes: k141_109_9